Urea cycle in Salmonella enterica subsp enterica serovar Agona str 53 F 08
Subsystem of AGORA2 Salmonella enterica subsp enterica serovar Agona str 53 F 08, a genome-scale metabolic model of Salmonella enterica subsp enterica serovar Agona str 53 F 08, version 2.01. It holds 8 reactions and 20 genes.

- Acetyl-CoA + L-glutamate => N-acetyl-L-glutamate(2-) + CoA + H+ in the cytosol. N-acetylglutamate synthase (EC 2.3.1.1), encoded by 1265676.3.700_1.peg.
- N(2)-acetyl-L-ornithine + H2O <=> Acetate + Ornithine in the cytosol. Acetylornithine deacetylase, reversible (EC 3.5.1.14, 3.5.1.16), encoded by 1265676.3.2842_10.peg or 1265676.3.33.peg or 1265676.3.3325.peg.
- L-arginine + Glycine <=> guanidinoacetic acid + Ornithine in the cytosol. Glycine Amidinotransferase, Cytosolic (EC 2.1.4.1), encoded by SA53_RS22785 or SA53_RS26345 or WP_000130175.1 or SA53_RS14440.
- Carbamoyl phosphate + Ornithine <=> L-citrulline + H+ + phosphate in the cytosol. ornithine carbamoyltransferase (EC 2.1.3.3), encoded by 1265676.3.4117_21.peg or 1265676.3.4123_21.peg.
- H+ + Ornithine => CO2 + Putrescine in the cytosol. Ornithine Decarboxylase (EC 4.1.1.17), encoded by (WP_000839737.1 or SA53_RS10650 or SA53_RS07960 or WP_001292402.1) or (SA53_RS10165 or WP_000132306.1 or WP_000056587.1 or SA53_RS07595).
- S-Adenosylmethioninamine + Putrescine => 5-Methylthioadenosine + H+ + Spermidine in the cytosol. Spermidine Synthase (EC 2.5.1.16), encoded by SA53_RS24890.
- 2-acetamido-5-oxopentanoate + NADP+ + phosphate <=> N-acetyl-L-gamma-glutamyl phosphate(3-) + H+ + NADPH in the cytosol. N-acetyl-g-glutamyl-phosphate reductase (EC 1.2.1.38), encoded by 1265676.3.3548.peg.
- L-Glutamate 5-semialdehyde => 1-Pyrroline-5-carboxylate + H2O + H+ in the cytosol. L-Glutamate 5-Semialdehyde Dehydratase (Spontaneous), no gene assigned.

Genes: 1265676.3.700_1.peg, 1265676.3.2842_10.peg, 1265676.3.33.peg, 1265676.3.3325.peg, 1265676.3.3548.peg, SA53_RS22785, SA53_RS26345, WP_000130175.1, SA53_RS14440, 1265676.3.4117_21.peg, 1265676.3.4123_21.peg, WP_000839737.1, SA53_RS10650, SA53_RS07960, WP_001292402.1, SA53_RS10165, WP_000132306.1, WP_000056587.1, SA53_RS07595, SA53_RS24890